One subsystem of lane121s003977_shovill (franciscozorrilla/soil_auxo), a genome-scale metabolic model of an organism or community that the file does not name: 36 reactions and 27 genes.
The model file names no subsystems; reactions are grouped by the subsystem or pathway that their identifiers have in BiGG, VMH, KEGG or MetaCyc, so a group may be only a fragment of its pathway.

1. Cadmium (+2) transport in via permease (no H+)
   Cadmium [periplasm] => Cadmium [cytosol]
   Genes: contig00017_69
   Rhea 28707, 28708; MetaNetX MNXR96499

2. Chloride transport out via proton antiport (2:1) (periplasm)
   2 Chloride [cytosol] + H+ [periplasm] => 2 Chloride [periplasm] + H+ [cytosol]
   Rhea 29567, 29568; MetaNetX MNXR96796

3. Cobalt transport in via permease (no H+)
   Co2+ [periplasm] => Co2+ [cytosol]
   Genes: contig00017_69
   Rhea 28578, 28579; MetaNetX MNXR96821

4. Cuprous Oxidase (Cu+1), EC 1.16.3
   4 Cu+ + 4 H+ + O2 => 4 Copper + 2 H2O  (periplasm)
   Genes: contig00033_5
   Rhea 30083, 30084; MetaNetX MNXR96948

5. Copper transport in via permease (no H+)
   Copper [periplasm] => Copper [cytosol]
   Genes: contig00017_69
   Rhea 28703, 28704; MetaNetX MNXR96951

6. Cyanide sulfurtransferase (periplasmic), EC 2.8.1.1
   Hydrogen cyanide + Thiosulfate => H+ + Sulfite + Thiocyanate  (periplasm)
   Genes: contig00021_51
   Rhea 16881, 16882; KEGG R01931; MetaNetX MNXR138187

7. Enterochelin Esterase, EC 3.1.1
   Enterochelin + 3 H2O => 3 2,3-dihydroxybenzoylserine + 2 H+  (cytosol)
   Genes: contig00039_11
   Rhea 28018, 28019; MetaNetX MNXR97934

8. Iron (+2) transport in via permease (no H+)
   Fe2+ [periplasm] => Fe2+ [cytosol]
   Genes: contig00017_69
   Rhea 28486, 28487; MetaNetX MNXR99505

9. Iron transport from ferric-dicitrate via ABC system (periplasm)
   ATP [cytosol] + Fe(III)dicitrate [periplasm] + H2O [cytosol] => ADP [cytosol] + 2 Citrate [cytosol] + Iron (Fe3+) [cytosol] + H+ [cytosol] + Phosphate [cytosol]
   Genes: contig00005_68 or contig00006_41
   MetaNetX MNXR99508

10. Fe-enterobactin transport via ABC system (periplasm), EC 3.6.3.34
   ATP [cytosol] + Fe-enterobactin [periplasm] + H2O [cytosol] => ADP [cytosol] + Fe-enterobactin [cytosol] + H+ [cytosol] + Phosphate [cytosol]
   Genes: contig00017_42
   MetaNetX MNXR99546

11. Enterochelin Esterase (Fe containing)
   Fe-enterobactin + 3 H2O => 3 2,3-dihydroxybenzoylserine + Iron (Fe3+) + 2 H+  (cytosol)
   Genes: contig00039_11
   Rhea 30111, 30112; MetaNetX MNXR97935

12. Enterochelin transport (secretion periplasm)
   Enterochelin [periplasm] + H+ [periplasm] => Enterochelin [extracellular space] + H+ [cytosol]
   MetaNetX MNXR99548

13. Ferroxidase, EC 1.16.3.1
   4 Fe2+ + 4 H+ + O2 => 4 Iron (Fe3+) + 2 H2O  (periplasm)
   Genes: contig00033_5
   Rhea 11148, 11149; KEGG R00078; MetaNetX MNXR99561

14. Hydrogen sulfide oxidation
   Hydrogen sulfide + 2 O2 => 2 H+ + Sulfate  (cytosol)
   Genes: none (spontaneous)
   MetaNetX MNXR100493

15. Mercury (Hg+2) transport out via proton antiport (periplasm)
   H+ [periplasm] + Mercury charged 2 [cytosol] => H+ [cytosol] + Mercury charged 2 [periplasm]
   MetaNetX MNXR100624

16. Manganese transport in via permease (no H+)
   Manganese [periplasm] => Manganese [cytosol]
   Genes: contig00017_69
   Rhea 28699, 28700; MetaNetX MNXR101670

17. Manganese Mn2 transport via ABC system periplasm, EC 3.6.3.35
   ATP [cytosol] + H2O [cytosol] + Manganese [periplasm] => ADP [cytosol] + H+ [cytosol] + Manganese [cytosol] + Phosphate [cytosol]
   Genes: contig00002_98
   Rhea 17365, 17366; MetaNetX MNXR101680

18. Molybdate transport via ABC system (periplasm), EC 3.6.3.29
   ATP [cytosol] + H2O [cytosol] + Molybdate [periplasm] => ADP [cytosol] + H+ [cytosol] + Molybdate [cytosol] + Phosphate [cytosol]
   Genes: contig00015_42 or (contig00015_42 and contig00032_59) or (contig00015_42 and contig00032_59 and contig00032_60 and contig00032_61)
   Rhea 22020, 22021; MetaNetX MNXR101689

19. Sodium transport out via proton antiport (cytoplasm to periplasm)
   H+ [periplasm] + Sodium [cytosol] => H+ [cytosol] + Sodium [periplasm]
   Genes: contig00004_138 or contig00007_112
   Rhea 29419, 29420; MetaNetX MNXR101803

20. Ammonia reversible transport (periplasm)
   Ammonium [periplasm] <=> Ammonium [cytosol]
   Genes: none (spontaneous)
   Rhea 28747, 28748; MetaNetX MNXR101950

21. Nickel transport via ABC system (uptake, periplasm), EC 3.6.3.24
   ATP [cytosol] + H2O [cytosol] + Nickel [periplasm] => ADP [cytosol] + H+ [cytosol] + Nickel [cytosol] + Phosphate [cytosol]
   Genes: contig00025_10 or (contig00010_10 and contig00010_12 and contig00010_8 and contig00010_9) or (contig00010_10 and contig00010_24 and contig00010_7 and contig00010_9)
   Rhea 15557, 15558; MetaNetX MNXR101959

22. O2 transport via diffusion (periplasm)
   O2 [periplasm] <=> O2 [cytosol]
   Genes: none (spontaneous)
   MetaNetX MNXR102090

23. Phosphate transport via ABC system (uptake, periplasm), EC 3.6.3.27
   ATP [cytosol] + H2O [cytosol] + Phosphate [periplasm] => ADP [cytosol] + H+ [cytosol] + 2 Phosphate [cytosol]
   Genes: contig00005_3 or contig00024_70
   Rhea 24440, 24441; MetaNetX MNXR102870

24. Salmochelin S4 Fe III transport via ABC system periplasm
   ATP [cytosol] + H2O [cytosol] + Salmochelin-S4-Fe-III [periplasm] => ADP [cytosol] + H+ [cytosol] + Phosphate [cytosol] + Salmochelin-S4-Fe-III [cytosol]
   Genes: contig00017_42
   MetaNetX MNXR104256

25. Salmochelin S4 Fe III reduction Fe III unloading
   Reduced FMN + 2 Salmochelin-S4-Fe-III => 2 Fe2+ + FMN C17H19N4O9P + 4 H+ + 2 Salmochelin-S4  (cytosol)
   MetaNetX MNXR104254

26. Salmochelin S4 transport secretion periplasm
   H+ [periplasm] + Salmochelin-S4 [periplasm] => H+ [cytosol] + Salmochelin-S4 [extracellular space]
   MetaNetX MNXR104261

27. Selenite transport via diffusion, cytosol
   Selenite [extracellular space] <=> Selenite [cytosol]
   Rhea 34891, 34892; MetaNetX MNXR104325

28. SELt
   Selenate [extracellular space] <=> Selenate [cytosol]

29. Selenate transport via proton symport (periplasm)
   2 H+ [periplasm] + Selenate [periplasm] => 2 H+ [cytosol] + Selenate [cytosol]
   Genes: contig00015_42
   MetaNetX MNXR104328

30. Selenite transport via proton symport (periplasm)
   H+ [periplasm] + Selenite [periplasm] => H+ [cytosol] + Selenite [cytosol]
   Genes: contig00015_42
   MetaNetX MNXR104445

31. Sulfate transport via ABC system (periplasm), EC 3.6.3.25
   ATP [cytosol] + H2O [cytosol] + Sulfate [periplasm] => ADP [cytosol] + H+ [cytosol] + Phosphate [cytosol] + Sulfate [cytosol]
   Genes: contig00015_42 or (contig00015_42 and contig00032_59) or (contig00015_42 and contig00032_59 and contig00032_60 and contig00032_61)
   Rhea 10192, 10193; MetaNetX MNXR104655

32. Thiosulfate transport via ABC system (periplasm), EC 3.6.3.25
   ATP [cytosol] + H2O [cytosol] + Thiosulfate [periplasm] => ADP [cytosol] + H+ [cytosol] + Phosphate [cytosol] + Thiosulfate [cytosol]
   Genes: contig00015_42 or (contig00015_42 and contig00032_59) or (contig00015_42 and contig00032_59 and contig00032_60 and contig00032_61)
   Rhea 29871, 29872; MetaNetX MNXR104964

33. Zinc transport in via permease (no H+)
   Zinc [periplasm] => Zinc [cytosol]
   Genes: contig00017_69
   Rhea 29351, 29352; MetaNetX MNXR105280

34. Zinc (Zn+2) transport via ABC system (periplasm), EC 3.6.3.5
   ATP [cytosol] + H2O [cytosol] + Zinc [periplasm] => ADP [cytosol] + H+ [cytosol] + Phosphate [cytosol] + Zinc [cytosol]
   Genes: contig00002_98 or contig00005_167 or contig00010_116 or contig00057_1
   Rhea 29795, 29796; MetaNetX MNXR105281

35. Potassium ABC transporter (periplasm), EC 3.6.3.10, 3.6.3.12
   ATP [cytosol] + H2O [cytosol] + Potassium [periplasm] => ADP [cytosol] + H+ [cytosol] + Potassium [cytosol] + Phosphate [cytosol]
   Genes: contig00032_11
   Rhea 16777, 16778; MetaNetX MNXR100657

36. Potassium transport out via proton antiport (periplasm)
   H+ [periplasm] + Potassium [cytosol] => H+ [cytosol] + Potassium [periplasm]
   Genes: contig00004_138 or contig00007_112
   Rhea 29467, 29468; MetaNetX MNXR100939

Subsystem: Inorganic Ion Transport and Metabolism